Streptomycin biosynthesis - Mycobacterium sp. KMS
KEGG pathway mkm00521
Organism: Mycobacterium sp. KMS (Prokaryotes > Bacteria > Actinomycetota > Mycobacterium)
Projected from a reference pathway through KEGG orthologs, so not all of it need apply to this organism.
Class: Metabolism > Biosynthesis of other secondary metabolites

Streptomycin is an aminocyclitol-aminoglycoside antibiotic produced by Streptomyces griseus. Streptomycin consists of aminocyclitol (streptidine), 6-deoxyhexose (streptose), and N-methyl-L-glucosamine moieties, which are formed by independent biosynthetic pathways. All of the moieties are derived from D-glucose. The streptidine moiety is synthesized via myo-inositol, which is then oxidized at C-1 and transaminated to give scyllo-inosamine. After phosphorylation, the compound is transamidinated by arginine. The same procedure is repeated at the C-3 position. The streptose moiety is made from D-glucose via a dTDP-glucose pathway. The exact biosynthetic route for the N-methyl-L-glucosamine moiety is unknown, though the biosynthetic gene cluster have been proposed.

dTDP-L-Rha biosynthesis, Glc-1P => dTDP-L-Rha (module M00793, complete in this genome):
1) D-Glucose 1-phosphate => dTDP-glucose. dTTP + D-Glucose 1-phosphate <=> Diphosphate + dTDP-glucose (R02328, EC 2.7.7.24). Catalysed by glucose-1-phosphate thymidylyltransferase: Mkms_0446.
2) dTDP-glucose => dTDP-4-oxo-6-deoxy-D-glucose. dTDP-glucose <=> dTDP-4-oxo-6-deoxy-D-glucose + H2O (R06513, EC 4.2.1.46). Catalysed by dTDP-glucose 4,6-dehydratase: Mkms_1082.
3) dTDP-4-oxo-6-deoxy-D-glucose <=> dTDP-4-dehydro-beta-L-rhamnose (R06514, EC 5.1.3.13). Catalysed by dTDP-4-dehydrorhamnose 3,5-epimerase: Mkms_1081.
4) dTDP-4-dehydro-beta-L-rhamnose => dTDP-L-rhamnose. dTDP-L-rhamnose + NADP+ <=> dTDP-4-dehydro-beta-L-rhamnose + NADPH + H+ (R02777, EC 1.1.1.133). Catalysed by dTDP-4-dehydrorhamnose reductase: Mkms_1336.

Further reactions:
D-Glucose 1-phosphate <=> D-Glucose 6-phosphate (R08639, EC 5.4.2.2). Catalysed by phosphoglucomutase: Mkms_1775.
D-Glucose 6-phosphate <=> 1D-myo-Inositol 3-phosphate (R07324, EC 5.5.1.4). Catalysed by myo-inositol-1-phosphate synthase: Mkms_5465.
1D-myo-Inositol 3-phosphate => myo-Inositol. 1D-myo-Inositol 3-phosphate + H2O <=> myo-Inositol + Orthophosphate (R01187, EC 3.1.3.25). Catalysed by myo-inositol-1(or 4)-monophosphatase: Mkms_2233, Mkms_2469, Mkms_3117.
D-Glucose => D-Glucose 6-phosphate. ATP + D-Glucose <=> ADP + D-Glucose 6-phosphate (R00299, EC 2.7.1.2). Catalysed by glucokinase: Mkms_0983.

Modules complete in this genome:
dTDP-L-Rha biosynthesis, Glc-1P => dTDP-L-Rha (M00793)
